MJR8396C (wtscott31/megasphaera-mjr8396c-gem): FUCDEGRA-NP
Organism: an organism or community that the file does not name
4 reactions and 1 gene.

- NAD + 1,2-Ethanediol <-> H+ + NADH + Glycolaldehyde in the cytosol. 1,2-Ethanediol:NAD+ oxidoreductase (EC 1.1.1.77), encoded by KQ958206_1_190.
- NAD + 1,2-Propanediol <-> H+ + NADH + L-Lactaldehyde in the cytosol. Propane-1,2-diol:NAD+ oxidoreductase (EC 1.1.1.77), encoded by KQ958206_1_190.
- NAD + (2S)-propane-1,2-diol <-> H+ + NADH + L-Lactaldehyde in the cytosol. (S)-Propane-1,2-diol:NAD+ oxidoreductase (EC 1.1.1.77), encoded by KQ958206_1_190.
- NAD + (R)-1,2-Propanediol <-> H+ + NADH + D-Lactaldehyde in the cytosol. (R)-Propane-1,2-diol:NAD+ oxidoreductase (EC 1.1.1.77), encoded by KQ958206_1_190.